A KEGG organism pathway
Organism: Salmonella enterica subsp. enterica serovar 4,[5],12:i:- 08-1736 (Prokaryotes > Bacteria > Enterobacteria > Salmonella)
Genes are placed on KEGG's reference pathway by orthology. The organism may not use every step.

Genes:
- rpoB (SE451236_00135): DNA-directed RNA polymerase subunit beta [K03043; EC 2.7.7.6]
- SE451236_00130: DNA-directed RNA polymerase subunit beta' [K03046; EC 2.7.7.6]
- SE451236_03825: DNA-directed RNA polymerase subunit alpha [K03040; EC 2.7.7.6]
- rpoZ (SE451236_02210): DNA-directed RNA polymerase subunit omega [K03060; EC 2.7.7.6]

The pathway described above: RNA polymerase - Salmonella enterica subsp. enterica serovar 4,[5],12:i:- 08-1736
KEGG pathway seen03020
Class: Genetic Information Processing > Transcription
